Riboflavin metabolism in Solitalea canadensis (strain ATCC 29591 / DSM 3403 / NBRC 15130 / NCIMB 12057 / USAM 9D)
Subsystem of Path2Models BMID000000142222, a genome-scale metabolic model of Solitalea canadensis (strain ATCC 29591 / DSM 3403 / NBRC 15130 / NCIMB 12057 / USAM 9D). It holds 9 reactions and 5 genes.
The model assigns no subsystems; reactions are grouped by the KEGG pathway of their KEGG reaction, so a group may be only a fragment of its pathway. Arrows are two-way because the pipeline did not curate directions.

1. ATP:FMN adenylyltransferase, EC 2.7.7.2
   H(+) + ATP + flavin mononucleotide <=> diphosphate(3-) + FAD  (intracellular)
   Genes: Solca_2956
   KEGG R00161

2. GTP 7,8-8,9-dihydrolase (diphosphate-forming), EC 3.5.4.25
   3 H2O + GTP <=> 2 H(+) + diphosphate(3-) + formate + 2,5-diamino-4-hydroxy-6-(5-phosphonatoribosylamino)pyrimidine(3-)  (intracellular)
   Genes: Solca_0222
   KEGG R00425

3. 2,5-Diamino-6-hydroxy-4-(5-phosphoribosylamino)-pyrimidine 2-aminohydrolase, EC 3.5.4.26
   H(+) + H2O + 2,5-diamino-4-hydroxy-6-(5-phosphonatoribosylamino)pyrimidine(3-) <=> NH4(+) + 5-amino-6-(5-phospho-D-ribosylamino)uracil  (intracellular)
   Genes: Solca_1855
   KEGG R03459

4. 5-amino-6-(5-phosphoribitylamino)uracil:NADP+ 1'-oxidoreductase, EC 1.1.1.193
   H(+) + 5-amino-6-(5-phospho-D-ribosylamino)uracil + NADPH <=> 5-amino-6-(5-phospho-D-ribitylamino)uracil + NADP(+)  (intracellular)
   Genes: Solca_1855
   KEGG R03458

5. D-ribulose 5-phosphate formate-lyase (L-3,4-dihydroxybutan-2-one 4-phosphate-forming), EC 4.1.99.12
   H(+) + 1-deoxy-L-glycero-tetrulose 4-phosphate + formate <=> D-ribulose 5-phosphate(2-)  (intracellular)
   Genes: Solca_0222
   KEGG R07281

6. ATP:riboflavin 5'-phosphotransferase, EC 2.7.1.26
   H(+) + flavin mononucleotide + ADP <=> riboflavin + ATP  (intracellular)
   Genes: Solca_2956
   KEGG R00549

7. 6,7-Dimethyl-8-(1-D-ribityl)lumazine:6,7-dimethyl-8-(1-D-ribityl)lumazine 2,3-butanediyltransferase, EC 2.5.1.9
   H(+) + riboflavin + 5-amino-6-(D-ribitylamino)uracil <=> H(+) + 2 6,7-dimethyl-8-(1-D-ribityl)lumazine  (intracellular)
   Genes: Solca_0688
   KEGG R00066

8. 5-amino-6-(D-ribitylamino)uracil butanedionetransferase, EC 2.5.1.78, 2.5.1.9
   H(+) + 6,7-dimethyl-8-(1-D-ribityl)lumazine + 2 H2O + phosphate <=> H(+) + 1-deoxy-L-glycero-tetrulose 4-phosphate + 5-amino-6-(D-ribitylamino)uracil  (intracellular)
   Genes: Solca_4380
   KEGG R04457

9. CTP:riboflavin 5'-phosphotransferase, EC 2.7.1.161
   H(+) + CDP + flavin mononucleotide <=> riboflavin + CTP(3-)  (intracellular)
   Genes: Solca_2956
   KEGG R08574

Genes: Solca_0222, Solca_2956, Solca_1855, Solca_4380, Solca_0688